Pentose phosphate pathway in Butyricimonas virosa DSM 23226
Subsystem of . (ModelSEED/MicrobiomeNotebooks), a genome-scale metabolic model of Butyricimonas virosa DSM 23226. It holds 8 reactions and 11 genes.
The model file names no subsystems; reactions are grouped by the subsystem or pathway that their identifiers have in BiGG, VMH, KEGG or MetaCyc, so a group may be only a fragment of its pathway.

- H2O + 6-phospho-D-glucono-1-5-lactone -> H+ + 6-Phospho-D-gluconate in the cytosol. 6-Phospho-D-glucono-1,5-lactone lactonohydrolase (EC 3.1.1.31), encoded by DKBBKL_13855.
- NADP + 6-Phospho-D-gluconate -> NADPH + CO2 + D-Ribulose5-phosphate in the cytosol. 6-Phospho-D-gluconate:NADP+ 2-oxidoreductase (decarboxylating) (EC 1.1.1.351, 1.1.1.44), encoded by DKBBKL_10205.
- ribose-5-phosphate <-> D-Ribulose5-phosphate in the cytosol. D-ribose-5-phosphate aldose-ketose-isomerase (EC 5.3.1.6), encoded by DKBBKL_04140.
- D-Ribulose5-phosphate <-> D-Xylulose5-phosphate in the cytosol. D-Ribulose-5-phosphate 3-epimerase (EC 5.1.3.1), encoded by DKBBKL_16630.
- Glyceraldehyde3-phosphate + Sedoheptulose7-phosphate <-> ribose-5-phosphate + D-Xylulose5-phosphate in the cytosol. Sedoheptulose-7-phosphate:D-glyceraldehyde-3-phosphate glycolaldehyde transferase (EC 2.2.1.1), encoded by DKBBKL_14510 or DKBBKL_14515 or DKBBKL_16555 or DKBBKL_14515 or DKBBKL_14510.
- ATP + ribose-5-phosphate <-> AMP + H+ + PRPP in the cytosol. ATP:D-ribose-5-phosphate diphosphotransferase (EC 2.7.6.1), encoded by DKBBKL_06745 or DKBBKL_14290.
- deoxyribose-5-phosphate <-> Acetaldehyde + Glyceraldehyde3-phosphate in the cytosol. 2-deoxy-D-ribose-5-phosphate acetaldehyde-lyase (D-glyceraldehyde-3-phosphate-forming) (EC 4.1.2.4), encoded by DKBBKL_06240.
- Glyceraldehyde3-phosphate + Sedoheptulose7-phosphate <-> D-fructose-6-phosphate + D-Erythrose4-phosphate in the cytosol. sedoheptulose-7-phosphate:D-glyceraldehyde-3-phosphate glyceronetransferase (EC 2.2.1.2), encoded by DKBBKL_10795.

Genes: DKBBKL_04140, DKBBKL_16630, DKBBKL_13855, DKBBKL_10795, DKBBKL_06240, DKBBKL_06745, DKBBKL_14290, DKBBKL_10205, DKBBKL_14510, DKBBKL_14515, DKBBKL_16555